One subsystem of AGORA2 Staphylococcus aureus subsp aureus MN8, a genome-scale metabolic model of Staphylococcus aureus subsp aureus MN8, version 2.01: 33 reactions and 33 genes.

reaction | equation | compartment | EC | gene rule | PMID
6-phospho-beta-glucosidase | H2O + Salicin 6-phosphate → 2-(Hydroxymethyl)phenol + D-Glucose 6-phosphate | cytosol | 3.2.1.86 | HMPREF0769_RS03545 | -
alpha-D-Glucose 6-phosphate ketol-isomerase | D-Glucose 6-phosphate ⇌ beta-D-glucose 6-phosphate | cytosol | 5.3.1.9 | HMPREF0769_RS00185 | -
beta-D-Glucose 6-phosphate ketol-isomerase | beta-D-glucose 6-phosphate ⇌ D-Fructose 6-phosphate | cytosol | 5.3.1.9 | HMPREF0769_RS00185 | -
Phosphofructokinase | ATP + D-Fructose 6-phosphate → ADP + D-Fructose 1,6-bisphosphate + H+ | cytosol | 2.7.1.11 | 548470.3.2494_22.peg | -
Fructose-Bisphosphate Aldolase | D-Fructose 1,6-bisphosphate ⇌ Dihydroxyacetone phosphate + Glyceraldehyde 3-phosphate | cytosol | 4.1.2.13 | 548470.3.2213_5.peg or 548470.3.739_4.peg | -
Triose-Phosphate Isomerase | Dihydroxyacetone phosphate ⇌ Glyceraldehyde 3-phosphate | cytosol | 5.3.1.1 | 548470.3.1705_45.peg | -
Glyceraldehyde-3-Phosphate Dehydrogenase | Glyceraldehyde 3-phosphate + NAD+ + phosphate ⇌ 3-Phospho-D-glyceroyl phosphate + H+ + NADH | cytosol | 1.2.1.12, 1.2.1.59 | - | -
Acylphosphatase | 3-Phospho-D-glyceroyl phosphate + H2O → 3-Phospho-D-glycerate + H+ + phosphate | cytosol | 3.6.1.7 | HMPREF0769_RS12420 | -
Phosphoglycerate Kinase | 3-Phospho-D-glycerate + ATP ⇌ 3-Phospho-D-glyceroyl phosphate + ADP | cytosol | 2.7.2.3 | 548470.3.1706_30.peg | -
D-Glyceraldehyde-3-phosphate:NADP+ oxidoreductase(phosphorylating) | Glyceraldehyde 3-phosphate + NADP+ + phosphate ⇌ 3-Phospho-D-glyceroyl phosphate + H+ + NADPH | cytosol | 1.2.1.13, 1.2.1.59 | HMPREF0769_RS10660 | -
Phosphoglycerate Mutase | D-Glycerate 2-phosphate ⇌ 3-Phospho-D-glycerate | cytosol | 5.4.2.1, 5.4.2.11, 5.4.2.12 | 548470.3.1704_34.peg or 548470.3.920_33.peg | -
Fructose-Bisphosphatase | D-Fructose 1,6-bisphosphate + H2O → D-Fructose 6-phosphate + phosphate | cytosol | 3.1.3.11 | 548470.3.829_9.peg | -
Glucose-6-Phosphate Isomerase | D-Glucose 6-phosphate ⇌ D-Fructose 6-phosphate | cytosol | 5.3.1.9 | 548470.3.1613_27.peg | -
Phosphoglucomutase | D-Glucose 1-phosphate ⇌ D-Glucose 6-phosphate | cytosol | 5.4.2.2, 5.4.2.5, 5.4.2.8 | - | -
Salicin 6 phosphate glucohydrolase | H2O + Salicin 6-phosphate → 2-(Hydroxymethyl)phenol + beta-D-glucose 6-phosphate | cytosol | 3.2.1.86 | HMPREF0769_RS03545 | -
Arbutin 6-phosphate glucohydrolase | Arbutin 6-phosphate + H2O → D-Glucose 6-phosphate + Hydroquinone | cytosol | 3.2.1.86 | HMPREF0769_RS03545 | -
Arbutin 6-phosphate glucohydrolase | Arbutin 6-phosphate + H2O → beta-D-glucose 6-phosphate + Hydroquinone | cytosol | 3.2.1.86 | HMPREF0769_RS03545 | -
alcohol dehydrogenase (ethanol) | Ethanol + NAD+ ⇌ Acetaldehyde + H+ + NADH | cytosol | 1.1.1.1, 1.1.1.71 | HMPREF0769_RS04730 or HMPREF0769_RS04125 or HMPREF0769_RS01755 | -
Aldehyde Dehydrogenase (Acetaldehyde, NAD) | Acetaldehyde + H2O + NAD+ → Acetate + 2 H+ + NADH | cytosol | 1.2.1.3, 1.2.1.5 | HMPREF0769_RS07755 or HMPREF0769_RS08860 | -
Acetyl Coenzyme A Synthetase | Acetate + ATP + CoA → Acetyl-CoA + AMP + Diphosphate | cytosol | 6.2.1.1 | HMPREF0769_RS10405 | -
pyruvate dehydrogenase (dihydrolipoamide) reversible | S-Acetyldihydrolipoamide + CoA ⇌ Acetyl-CoA + dihydrolipoamide | cytosol | 2.3.1.12 | HMPREF0769_RS14190 | -
pyruvate dehydrogenase (dihydrolipoamide dehydrogenase) | dihydrolipoamide + NAD+ → H+ + lipoamide + NADH | cytosol | 1.8.1.4 | HMPREF0769_RS11490 or HMPREF0769_RS14185 or HMPREF0769_RS01820 | -
Thiamin diphosphate carboxylase | Acetaldehyde + Thiamine diphosphate ⇌ Hydroxy ethyl Thiamin diphosphate | cytosol | - | HMPREF0769_RS03930 | -
aldehyde dehydrogenase D glyceraldehyde NAD | D-Glyceraldehyde + H2O + NAD+ → D-glycerate + 2 H+ + NADH | cytosol | - | HMPREF0769_RS08860 or HMPREF0769_RS07755 | -
6-phospho-beta-glucosidase | 6-Phospho-beta-D-glucosyl-(1,4)-D-glucose + H2O → D-Glucose 6-phosphate + D-glucose | cytosol | 3.2.1.86 | HMPREF0769_RS03545 | -
aldose 1-epimerase (glucose), reversible | beta D-glucose ⇌ D-glucose | cytosol | 5.1.3.3 | HMPREF0769_RS06615 | -
Hexokinase (D-Glucose:ATP) | ATP + D-glucose → ADP + D-Glucose 6-phosphate + H+ | cytosol | 2.7.1.1, 2.7.1.2 | HMPREF0769_RS11345 | -
Enolase | D-Glycerate 2-phosphate ⇌ H2O + Phosphoenolpyruvate | cytosol | 4.2.1.11 | 548470.3.1703_3.peg | -
Pyruvate Kinase | ADP + H+ + Phosphoenolpyruvate → ATP + Pyruvate | cytosol | 2.7.1.40 | 548470.3.2493_36.peg | -
L-Lactate Dehydrogenase | L-lactate + NAD+ ⇌ H+ + NADH + Pyruvate | cytosol | 1.1.1.27 | HMPREF0769_RS03690 or HMPREF0769_RS05240 | -
fructose-1-phosphate kinase | ATP + D-Fructose 1-phosphate → ADP + D-Fructose 1,6-bisphosphate + H+ | cytosol | 2.7.1.56 | HMPREF0769_RS07370 and HMPREF0769_RS01100 | -
ATPD-glucose 6-phosphotransferase | ATP + beta D-glucose → ADP + beta-D-glucose 6-phosphate + H+ | cytosol | 2.7.1.1 | HMPREF0769_RS11345 | -
Phosphofructokinase | ATP + D-Tagatose 6-phosphate → ADP + H+ + D-Tagatose 1,6-biphosphate | cytosol | 2.7.1.11 | (HMPREF0769_RS07370 and HMPREF0769_RS01100) or HMPREF0769_RS10600 | -

Subsystem: Glycolysis/gluconeogenesis